Pathway: Glycolysis / Gluconeogenesis - Beijerinckiaceae bacterium MG08
KEGG pathway bbai00010
Organism: Beijerinckiaceae bacterium MG08 (Prokaryotes > Bacteria > Alphaproteobacteria > unclassified Beijerinckiaceae)
Projected from a reference pathway through KEGG orthologs, so not all of it need apply to this organism.
Only part of this genome's gene assignments is listed here.
Class: Metabolism > Carbohydrate metabolism

Glycolysis, core module involving three-carbon compounds (module M00002, complete in this genome):
1. Glycerone phosphate <=> D-Glyceraldehyde 3-phosphate. Reaction R01015.
2. D-Glyceraldehyde 3-phosphate <=> 3-Phospho-D-glyceroyl phosphate. D-Glyceraldehyde 3-phosphate + Orthophosphate + NAD+ <=> 3-Phospho-D-glyceroyl phosphate + NADH + H+ (R01061, EC 1.2.1.12). Catalysed by glyceraldehyde 3-phosphate dehydrogenase (phosphorylating): gap (CU048_10000).
3. 3-Phospho-D-glyceroyl phosphate <=> 3-Phospho-D-glycerate. ATP + 3-Phospho-D-glycerate <=> ADP + 3-Phospho-D-glyceroyl phosphate (R01512, EC 2.7.2.3). Catalysed by phosphoglycerate kinase: pgk (CU048_09995).
4. 3-Phospho-D-glycerate <=> 2-Phospho-D-glycerate. 2-Phospho-D-glycerate <=> 3-Phospho-D-glycerate (R01518, EC 5.4.2.11). Catalysed by 2,3-bisphosphoglycerate-dependent phosphoglycerate mutase: CU048_05400.
5. 2-Phospho-D-glycerate <=> Phosphoenolpyruvate. Reaction R00658.
6. Phosphoenolpyruvate => Pyruvate. ATP + Pyruvate <=> ADP + Phosphoenolpyruvate (R00200, EC 2.7.1.40). Catalysed by pyruvate kinase: pyk (CU048_04825).

Further reactions:
- Pyruvate + Thiamin diphosphate => 2-(alpha-Hydroxyethyl)thiamine diphosphate. Pyruvate + Thiamin diphosphate <=> 2-(alpha-Hydroxyethyl)thiamine diphosphate + CO2 (R00014, EC 1.2.4.1). Catalysed by pyruvate dehydrogenase E1 component subunit alpha: pdhA (CU048_00190), pdhA (CU048_04085); pyruvate dehydrogenase E1 component subunit beta: CU048_00195.
- 2-(alpha-Hydroxyethyl)thiamine diphosphate + Enzyme N6-(lipoyl)lysine <=> [Dihydrolipoyllysine-residue acetyltransferase] S-acetyldihydrolipoyllysine + Thiamin diphosphate (R03270, EC 1.2.4.1). Catalysed by pyruvate dehydrogenase E1 component subunit alpha: pdhA; pyruvate dehydrogenase E1 component subunit beta: CU048_00195.
- Pyruvate <=> Phosphoenolpyruvate. ATP + Pyruvate + Orthophosphate <=> AMP + Phosphoenolpyruvate + Diphosphate (R00206, EC 2.7.9.1). Catalysed by pyruvate, orthophosphate dikinase: CU048_03980.
- Acetaldehyde <=> Acetate. Acetaldehyde + NADP+ + H2O <=> Acetate + NADPH + H+ (R00711, EC 1.2.1.-). Catalysed by aldehyde dehydrogenase: CU048_00390.

Modules complete in this genome:
- Glycolysis, core module involving three-carbon compounds (M00002)
- Gluconeogenesis, oxaloacetate => fructose-6P (M00003)
- Glycolysis (Embden-Meyerhof pathway), glucose => pyruvate (M00001)
